# Cardiolipin Biosynthesis CL(18:4(6Z,9Z,12Z,15Z)/14:0/22:5(4Z,7Z,10Z,13Z,16Z)/18:2(9Z,12Z)) (SMP0219010)

Organism: Homo sapiens
Category: Metabolite Pathway / Metabolic

## Description
Cardiolipin (CL) is an important component of the inner mitochondrial membrane where it constitutes about 20% of the total lipid composition. It is essential for the optimal function of numerous enzymes that are involved in mitochondrial energy metabolism (Wikipedia). Cardiolipin biosynthesis occurs mainly in the mitochondria, but there also exists an alternative synthesis route for CDP-diacylglycerol that takes place in the endoplasmic reticulum. This second route may supplement this pathway. All membrane-localized enzymes are coloured dark green in the image. First, dihydroxyacetone phosphate (or glycerone phosphate) from glycolysis is used by the cytosolic enzyme glycerol-3-phosphate dehydrogenase [NAD(+)] to synthesize sn-glycerol 3-phosphate. Second, the mitochondrial outer membrane enzyme glycerol-3-phosphate acyltransferase esterifies an acyl-group to the sn-1 position of sn-glycerol 3-phosphate to form 1-acyl-sn-glycerol 3-phosphate (lysophosphatidic acid or LPA). Third, the enzyme 1-acyl-sn-glycerol-3-phosphate acyltransferase converts LPA into phosphatidic acid (PA or 1,2-diacyl-sn-glycerol 3-phosphate) by esterifying an acyl-group to the sn-2 position of the glycerol backbone. PA is then transferred to the inner mitochondrial membrane to continue cardiolipin synthesis. Fourth, magnesium-dependent phosphatidate cytidylyltransferase catalyzes the conversion of PA into CDP-diacylglycerol. Fifth, CDP-diacylglycerol--glycerol-3-phosphate 3-phosphatidyltransferase synthesizes phosphatidylglycerophosphate (PGP). Sixth, phosphatidylglycerophosphatase and protein-tyrosine phosphatase dephosphorylates PGP to form phosphatidylglycerol (PG). Last, cardiolipin synthase catalyzes the synthesis of cardiolipin by transferring a phosphatidyl group from a second CDP-diacylglycerol to PG. It requires a divalent metal cation cofactor.

## Proteins
Glycerol-3-phosphate dehydrogenase [NAD(+)], cytoplasmic (GPD1, P21695); 1-Acyl-sn-glycerol-3-phosphate acyltransferase epsilon (AGPAT5, Q9NUQ2); Phosphatidate cytidylyltransferase 2 (CDS2, O95674); CDP-diacylglycerol--glycerol-3-phosphate 3-phosphatidyltransferase, mitochondrial (PGS1, Q32NB8); Phosphatidylglycerophosphatase and protein-tyrosine phosphatase 1 (PTPMT1, Q8WUK0); Cardiolipin synthase (CRLS1, Q9UJA2); Glycerol-3-phosphate acyltransferase

## Genes in the diagram
GPAM

## Metabolites
CDP-DG(22:5(4Z,7Z,10Z,13Z,16Z)/18:2(9Z,12Z)); Coenzyme A; Cytidine monophosphate; Cytidine triphosphate; Dihydroxyacetone phosphate; Glycerol 3-phosphate; Hydrogen Ion; LysoPA(18:4(6Z,9Z,12Z,15Z)/0:0); NAD; NADH; PA(18:4(6Z,9Z,12Z,15Z)/14:0); PG(16:0/16:0); Phosphate; Pyrophosphate; Stearidonoyl-CoA; Tetradecanoyl-CoA ; Water

## Reactions among these elements
1. Dihydroxyacetone phosphate + NADH => Glycerol 3-phosphate + NAD; catalysed by Glycerol-3-phosphate dehydrogenase [NAD(+)], cytoplasmic (GPD1)
2. Stearidonoyl-CoA + Glycerol 3-phosphate => Coenzyme A + LysoPA(18:4(6Z,9Z,12Z,15Z)/0:0); catalysed by Glycerol-3-phosphate acyltransferase (GPAM)

## References
PMID 16678169, PMID 21173190, PMID 22409430, PMID 18238778, PMID 16460752, PMID 24549054, PMID 7772607, PMID 14702039, PMID 17974005